1946696.0 (lanl/friendlyNets): Amino sugar and nucleotide sugar metabolism
Organism: Lachnoclostridium sp. UBA6475
15 reactions and 20 genes.
The model file names no subsystems; reactions are grouped by the subsystem or pathway that their identifiers have in BiGG, VMH, KEGG or MetaCyc, so a group may be only a fragment of its pathway.

reaction | equation | compartment | EC | gene rule | PMID
rxn01750_c0: CDPglucose 4,6-hydro-lyase | CDP-glucose → CDP-4-dehydro-6-deoxy-D-glucose + H2O | cytosol | 4.2.1.45 | WP_065548711.1 | -
rxn01322_c0: N-Acetylneuraminate pyruvate-lyase (N-acetyl-D-mannosamine-forming) | Neu5Ac ⇌ N-Acetyl-D-mannosamine + Pyruvate | cytosol | 2.7.1.59, 4.1.3.3, 4.2.1.66 | WP_022200900.1 or WP_065548764.1 or WP_236946039.1 | -
rxn01951_c0: ATP:N-acyl-D-mannosamine 6-phosphotransferase | ATP + N-Acetyl-D-mannosamine → N-Acetylmannosamine 6-phosphate + ADP + H+ | cytosol | 2.7.1.60 | WP_065548593.1 | -
rxn01506_c0: N-Acetyl-D-glucosamine 6-phosphate 2-epimerase | N-Acetyl-D-glucosamine 6-phosphate ⇌ N-Acetylmannosamine 6-phosphate | cytosol | 5.1.3.9 | WP_065548763.1 or WP_002585913.1 | -
rxn00827_c0: CTP:N-acetylneuraminate cytidylyltransferase | CTP + Neu5Ac → CMP-N-acetylneuraminate + PPi + H+ | cytosol | 2.7.7.43 | WP_180324939.1 | -
rxn08044_c0: N-acetylmuramate 6-phosphate hydro-lyase (N-acetyl-D-glucosamine 6-phosphate forming) | MurNAc 6-phosphate + H2O ⇌ D-Lactate + H+ + N-Acetyl-D-glucosamine 6-phosphate | cytosol | 4.2.1.126 | WP_065550603.1 | -
rxn01484_c0: N-Acetyl-D-glucosamine-6-phosphate amidohydrolase | N-Acetyl-D-glucosamine 6-phosphate + H2O ⇌ Acetate + D-Glucosamine phosphate | cytosol | 3.5.1.25 | WP_065547943.1 or WP_065549827.1 | -
rxn00552_c0: D-glucosamine-6-phosphate aminohydrolase (ketol isomerizing) | H2O + D-Glucosamine phosphate → NH3 + D-fructose-6-phosphate | cytosol | 3.5.99.6 | WP_065549049.1 or WP_065549825.1 or WP_022202140.1 | -
rxn01485_c0: D-Glucosamine 1-phosphate 1,6-phosphomutase | D-Glucosamine1-phosphate ⇌ D-Glucosamine phosphate | cytosol | 5.4.2.10 | WP_065551870.1 or WP_065548760.1 | -
rxn02285_c0: UDP-N-acetylmuramate:NADP+ oxidoreductase | NADP + UDP-MurNAc ⇌ UDP-N-acetylglucosamine enolpyruvate + NADPH + H+ | cytosol | 1.1.1.158, 1.3.1.98 | WP_057572541.1 | -
rxn03638_c0: Acetyl-CoA:D-glucosamine-1-phosphate N-acetyltransferase | D-Glucosamine1-phosphate + Acetyl-CoA → N-Acetyl-D-glucosamine1-phosphate + CoA + H+ | cytosol | 2.3.1.157 | WP_065547284.1 | -
rxn00293_c0: UTP:N-acetyl-alpha-D-glucosamine-1-phosphate uridylyltransferase | UTP + N-Acetyl-D-glucosamine1-phosphate → PPi + UDP-N-acetylglucosamine | cytosol | 2.7.7.23 | WP_065547284.1 | -
rxn00461_c0: Phosphoenolpyruvate:UDP-N-acetyl-D-glucosamine 1-carboxyvinyl-transferase | UDP-N-acetylglucosamine + Phosphoenolpyruvate → Phosphate + UDP-N-acetylglucosamine enolpyruvate | cytosol | 2.5.1.7 | WP_065551340.1 or WP_002585037.1 | -
rxn00295_c0: UDP-N-acetyl-D-glucosamine 4-epimerase | UDP-N-acetylglucosamine → UDP-N-acetyl-D-galactosamine | cytosol | 5.1.3.2, 5.1.3.7 | - | -
rxn00297_c0: UDP-N-acetyl-D-glucosamine 2-epimerase | UDP-N-acetylglucosamine → UDP-N-acetyl-D-mannosamine | cytosol | 5.1.3.14 | - | -